One subsystem of Path2Models BMID000000140332, a genome-scale metabolic model of Rhodopseudomonas palustris (strain BisB5): 54 reactions and 91 genes.
The model assigns no subsystems; reactions are grouped by the KEGG pathway of their KEGG reaction, so a group may be only a fragment of its pathway. Arrows are two-way because the pipeline did not curate directions.

1. 2-(Nomega-L-arginino)succinate arginine-lyase (fumarate-forming), EC 4.3.2.1
   L-argininium(1+) + fumarate(2-) ⇌ (N(omega)-L-arginino)succinate(1-)  (intracellular)
   Genes: RPD_0936 or MetaCyc_GHDC_957_MONOMER
   KEGG R01086

2. L-Citrulline:L-aspartate ligase (AMP-forming), EC 6.3.4.5
   H(+) + diphosphate(3-) + AMP + (N(omega)-L-arginino)succinate(1-) ⇌ L-citrulline zwitterion + ATP + L-aspartate(1-)  (intracellular)
   Genes: RPD_0713 or MetaCyc_GHDC_732_MONOMER
   KEGG R01954

3. N-acetyl-L-citrulline amidohydrolase, EC 3.5.1.16, 3.5.1.-
   H2O + N-acetyl-L-citrullinate ⇌ L-citrulline zwitterion + acetate  (intracellular)
   Genes: RPD_2938 or MetaCyc_GHDC_2987_MONOMER
   KEGG R09107

4. N2-Acetyl-L-ornithine amidohydrolase, EC 3.5.1.14, 3.5.1.16
   H2O + N(2)-acetyl-L-ornithine zwitterion ⇌ L-ornithinium(1+) + acetate  (intracellular)
   Genes: RPD_2938 or RPD_0111 or MetaCyc_GHDC_2987_MONOMER
   KEGG R00669

5. L-Arginine amidinohydrolase, EC 3.5.3.1
   H2O + L-argininium(1+) ⇌ L-ornithinium(1+) + urea  (intracellular)
   Genes: RPD_0950 or MetaCyc_GHDC_971_MONOMER
   KEGG R00551

6. N2-Acetyl-L-ornithine:L-glutamate N-acetyltransferase, EC 2.3.1.35
   L-ornithinium(1+) + N-acetyl-L-glutamate(2-) ⇌ N(2)-acetyl-L-ornithine zwitterion + L-glutamate  (intracellular)
   Genes: RPD_0111 or RPD_2938 or MetaCyc_GHDC_113_MONOMER
   KEGG R02282

7. N2-Acetyl-L-ornithine:2-oxoglutarate aminotransferase, EC 2.6.1.11
   2-oxoglutarate + N(2)-acetyl-L-ornithine zwitterion ⇌ 2-acetamido-5-oxopentanoate + L-glutamate  (intracellular)
   Genes: RPD_0895 or RPD_2300 or MetaCyc_GHDC_915_MONOMER
   KEGG R02283

8. N-acetyl-L-glutamate-5-semialdehyde:NADP+ 5-oxidoreductase (phosphrylating), EC 1.2.1.38
   H(+) + N-acetyl-L-gamma-glutamyl phosphate(3-) + NADPH ⇌ 2-acetamido-5-oxopentanoate + NADP(+) + phosphate  (intracellular)
   Genes: RPD_2488 or MetaCyc_GHDC_2525_MONOMER
   KEGG R03443

9. (S)-1-pyrroline-5-carboxylate:NADP+ oxidoreductase, EC 1.5.1.12
   2 H2O + (S)-1-pyrroline-5-carboxylate + NADP(+) ⇌ H(+) + NADPH + L-glutamate  (intracellular)
   Genes: RPD_3707 or MetaCyc_GHDC_3769_MONOMER
   KEGG R00708

10. L-Glutamate:ammonia ligase (ADP-forming), EC 6.3.1.2
   H(+) + L-glutamine zwitterion + ADP + phosphate ⇌ NH4(+) + ATP + L-glutamate  (intracellular)
   Genes: RPD_1385 or RPD_2901 or RPD_1383 or MetaCyc_GHDC_1408_MONOMER or MetaCyc_GHDC_2948_MONOMER
   KEGG R00253

11. L-Glutamine amidohydrolase, EC 1.4.1.13, 1.4.7.1, 3.5.1.2, 3.5.1.38, 4.3.3.6, 6.3.5.4, 6.3.5.5
   H2O + L-glutamine zwitterion ⇌ NH4(+) + L-glutamate  (intracellular)
   Genes: RPD_1383 or RPD_1385 or RPD_2901 or MetaCyc_GHDC_266_MONOMER or MetaCyc_GHDC_361_MONOMER or MetaCyc_GHDC_617_MONOMER or MetaCyc_GHDC_979_MONOMER or MetaCyc_GHDC_2236_MONOMER or MetaCyc_GHDC_2574_MONOMER or MetaCyc_GHDC_3143_MONOMER or MetaCyc_GHDC_895_MONOMER or MetaCyc_GHDC_896_MONOMER or MetaCyc_GHDC_1406_MONOMER or MetaCyc_GHDC_1481_MONOMER or MetaCyc_GHDC_4049_MONOMER
   KEGG R00256

12. (S)-1-pyrroline-5-carboxylate:NAD+ oxidoreductase, EC 1.5.1.-, 1.5.1.12
   2 H2O + (S)-1-pyrroline-5-carboxylate + NAD(+) ⇌ H(+) + NADH(2-) + L-glutamate  (intracellular)
   Genes: RPD_3707
   KEGG R00707

13. acetyl-CoA:L-glutamate N-acetyltransferase, EC 2.1.4.1, 2.3.1.1
   H(+) + CoA + N-acetyl-L-glutamate(2-) ⇌ acetyl-CoA(4-) + L-glutamate  (intracellular)
   Genes: RPD_0111 or MetaCyc_GHDC_113_MONOMER
   KEGG R00259

14. L-erythro-4-hydroxyglutamate:2-oxoglutarate aminotransferase, EC 2.6.1.1, 2.6.1.23
   2-oxoglutarate + 4-hydroxy-L-glutamate(1-) ⇌ L-glutamate + D-4-hydroxy-2-oxoglutarate  (intracellular)
   Genes: RPD_3925 or RPD_2593
   KEGG R05052

15. D-Aspartate:2-oxoglutarate aminotransferase, EC 2.6.1.21
   4-hydroxy-L-glutamate(1-) + oxaloacetate ⇌ D-4-hydroxy-2-oxoglutarate + D-aspartate(1-)  (intracellular)
   Genes: RPD_2593 or RPD_3925
   KEGG R05053

16. L-Glutamate 5-semialdehyde:NAD+ oxidoreductase, EC 1.5.1.12
   H2O + L-glutamic 5-semialdehyde zwitterion + NAD(+) ⇌ 2 H(+) + NADH(2-) + L-glutamate  (intracellular)
   Genes: RPD_3707
   KEGG R00245

17. ATP:L-glutamate 5-phosphotransferase, EC 2.7.2.11
   ATP + L-glutamate ⇌ L-gamma-glutamyl phosphate(2-) + ADP  (intracellular)
   Genes: RPD_0574 or MetaCyc_GHDC_607_MONOMER or MetaCyc_GHDC_608_MONOMER or MetaCyc_GHDC_588_MONOMER
   KEGG R00239

18. L-glutamate-5-semialdehyde:NADP+ 5-oxidoreductase (phosphorylating), EC 1.2.1.41
   H(+) + L-gamma-glutamyl phosphate(2-) + NADPH ⇌ L-glutamic 5-semialdehyde zwitterion + NADP(+) + phosphate  (intracellular)
   Genes: RPD_0571 or MetaCyc_GHDC_585_MONOMER
   KEGG R03313

19. R03314
   H(+) + H2O + (S)-1-pyrroline-5-carboxylate ⇌ L-glutamic 5-semialdehyde zwitterion  (intracellular)
   KEGG R03314

20. L-Proline:NADP+ 5-oxidoreductase, EC 1.5.1.2
   2 H(+) + (S)-1-pyrroline-5-carboxylate + NADPH ⇌ L-proline + NADP(+)  (intracellular)
   Genes: RPD_3882 or RPD_3707 or MetaCyc_GHDC_3944_MONOMER
   KEGG R01251

21. trans-4-Hydroxy-L-proline:NADP+ 5-oxidoreductase, EC 1.5.1.12, 1.5.1.2
   H(+) + H(+) + NADPH + 1-pyrroline-3-hydroxy-5-carboxylate ⇌ NADP(+) + trans-4-hydroxy-L-proline zwitterion  (intracellular)
   Genes: RPD_3882
   KEGG R03293

22. trans-4-Hydroxy-L-proline:NAD+ 5-oxidoreductase, EC 1.5.1.12, 1.5.1.2
   H(+) + H(+) + NADH(2-) + 1-pyrroline-3-hydroxy-5-carboxylate ⇌ NAD(+) + trans-4-hydroxy-L-proline zwitterion  (intracellular)
   Genes: RPD_3882
   KEGG R03291

23. trans-4-Hydroxy-L-proline:(acceptor) oxidoreductase, EC 1.5.-.-, 1.5.1.12, 1.5.99.8
   H(+) + FADH2 + 1-pyrroline-3-hydroxy-5-carboxylate ⇌ trans-4-hydroxy-L-proline zwitterion + FAD  (intracellular)
   Genes: RPD_3882
   KEGG R03295

24. L-Proline:NAD+ 5-oxidoreductase, EC 1.5.1.2, 1.5.99.8
   H(+) + H(+) + NADH(2-) + (S)-1-pyrroline-5-carboxylate ⇌ L-proline + NAD(+)  (intracellular)
   Genes: RPD_3882 or RPD_3707
   KEGG R01248

25. L-1-Pyrroline-3-hydroxy-5-carboxylate:NAD+ oxidoreductase, EC 1.5.1.-, 1.5.1.12
   2 H2O + NAD(+) + 1-pyrroline-3-hydroxy-5-carboxylate ⇌ H(+) + NADH(2-) + 4-hydroxy-L-glutamate(1-)  (intracellular)
   Genes: RPD_3707 or MetaCyc_GHDC_3769_MONOMER
   KEGG R04444

26. L-1-Pyrroline-3-hydroxy-5-carboxylate:NADP+ oxidoreductase, EC 1.5.1.12
   2 H2O + NADP(+) + 1-pyrroline-3-hydroxy-5-carboxylate ⇌ H(+) + 4-hydroxy-L-glutamate(1-) + NADPH  (intracellular)
   Genes: RPD_3707
   KEGG R04445

27. L-erythro-4-Hydroxyglutamate:NAD+ oxidoreductase, EC 1.5.1.12, 1.5.99.8
   H2O + L-4-hydroxyglutamate semialdehyde + NAD(+) ⇌ 2 H(+) + NADH(2-) + 4-hydroxy-L-glutamate(1-)  (intracellular)
   Genes: RPD_3707
   KEGG R05051

28. R07417, EC 1.2.1.-
   H(+) + H(+) + NADH(2-) + 4-(L-gamma-glutamylamino)butanoate ⇌ gamma-glutamyl-gamma-aminobutyraldehyde + H2O + NAD(+)  (intracellular)
   Genes: RPD_0049
   KEGG R07417

29. R07418, EC 1.2.1.-
   2 H(+) + 4-(L-gamma-glutamylamino)butanoate + NADPH ⇌ gamma-glutamyl-gamma-aminobutyraldehyde + H2O + NADP(+)  (intracellular)
   Genes: RPD_0049
   KEGG R07418

30. 4-Aminobutyraldehyde:NAD+ oxidoreductase, EC 1.2.1.3
   H2O + 4-ammoniobutanal + NADP(+) ⇌ 2 H(+) + 4-aminobutanoate + NADPH  (intracellular)
   Genes: RPD_2215
   KEGG R01986

31. 4-aminobutanal:NAD+ 1-oxidoreductase, EC 1.2.1.-, 1.2.1.19, 1.2.1.3
   H2O + 4-ammoniobutanal + NAD(+) ⇌ 2 H(+) + NADH(2-) + 4-aminobutanoate  (intracellular)
   Genes: RPD_2215
   KEGG R02549

32. N4-Acetylaminobutanal:NAD+ oxidoreductase, EC 1.2.1.3
   2 H(+) + NADH(2-) + 4-acetamidobutanoate ⇌ 4-acetamidobutanal + H2O + NAD(+)  (intracellular)
   Genes: RPD_2215 or MetaCyc_GHDC_1528_MONOMER or MetaCyc_GHDC_1860_MONOMER or MetaCyc_GHDC_2246_MONOMER
   KEGG R05050

33. N-Acetylputrescine:oxygen oxidoreductase(deaminating)(flavin-containing), EC 1.4.3.4
   H(+) + NH4(+) + 4-acetamidobutanal + hydrogen peroxide ⇌ H(+) + N-acetylputrescinium + H2O + dioxygen  (intracellular)
   Genes: RPD_0698
   KEGG R04025

34. L-glutamate:NAD+ oxidoreductase (deaminating), EC 1.4.1.2, 1.4.1.3, 1.4.1.4
   H2O + NAD(+) + L-glutamate ⇌ H(+) + NADH(2-) + NH4(+) + 2-oxoglutarate  (intracellular)
   Genes: RPD_0875 or RPD_0876 or RPD_0958 or RPD_3925
   KEGG R00243

35. L-Glutamate:NADP+ oxidoreductase (deaminating), EC 1.4.1.13, 1.4.1.2, 1.4.1.3, 1.4.1.4
   H2O + NADP(+) + L-glutamate ⇌ H(+) + NH4(+) + 2-oxoglutarate + NADPH  (intracellular)
   Genes: RPD_0875 or RPD_0876 or RPD_0958 or RPD_3925 or MetaCyc_GHDC_979_MONOMER or MetaCyc_GHDC_896_MONOMER
   KEGG R00248

36. N2-succinyl-L-ornithine:2-oxoglutarate 5-aminotransferase, EC 2.6.1.81
   N(2)-succinyl-L-ornithinate(1-) + 2-oxoglutarate ⇌ N-succinyl-L-glutamic 5-semialdehyde(2-) + L-glutamate  (intracellular)
   Genes: MetaCyc_GHDC_2333_MONOMER
   KEGG R04217

37. N-succinyl-L-glutamate amidohydrolase, EC 3.5.1.96
   succinate(2-) + L-glutamate ⇌ N-(3-carboxylatopropanoyl)-L-glutamate(3-) + H2O  (intracellular)
   KEGG R00411

38. N-succinyl-L-glutamate 5-semialdehyde:NAD+ oxidoreductase, EC 1.2.1.71
   2 H(+) + NADH(2-) + N-(3-carboxylatopropanoyl)-L-glutamate(3-) ⇌ N-succinyl-L-glutamic 5-semialdehyde(2-) + H2O + NAD(+)  (intracellular)
   Genes: MetaCyc_GHDC_1528_MONOMER or MetaCyc_GHDC_1860_MONOMER or MetaCyc_GHDC_2246_MONOMER
   KEGG R05049

39. Urea amidohydrolase, EC 3.5.1.5
   2 H(+) + urea + H2O ⇌ CO(2) + 2 NH4(+)  (intracellular)
   Genes: RPD_3500 or RPD_3503 or RPD_3504 or MetaCyc_GHDC_3560_MONOMER or MetaCyc_GHDC_3563_MONOMER or MetaCyc_GHDC_3564_MONOMER
   KEGG R00131

40. S-adenosyl-L-methionine carboxy-lyase [(5-deoxy-5-adenosyl)(3-aminopropyl)methylsulfonium-forming], EC 4.1.1.50
   H(+) + S-adenosyl-L-methionine ⇌ CO(2) + S-adenosylmethioninaminium  (intracellular)
   Genes: RPD_3345
   KEGG R00178

41. L-ornithine carboxy-lyase (putrescine-forming), EC 4.1.1.17
   H(+) + L-ornithinium(1+) ⇌ putrescine + CO(2)  (intracellular)
   Genes: RPD_0856 or MetaCyc_GHDC_876_MONOMER
   KEGG R00670

42. urea-1-carboxylate amidohydrolase, EC 3.5.1.54
   3 H(+) + urea-1-carboxylate + H2O ⇌ 2 CO(2) + 2 NH4(+)  (intracellular)
   Genes: RPD_3802 or MetaCyc_GHDC_2219_MONOMER or MetaCyc_GHDC_2678_MONOMER
   KEGG R00005

43. N2-succinyl-L-arginine iminohydrolase (decarboxylating), EC 2.6.1.69, 3.5.3.23
   2 H(+) + N(2)-(3-carboxylatopropionyl)-L-arginine(1-) + 2 H2O ⇌ N(2)-succinyl-L-ornithinate(1-) + CO(2) + 2 NH4(+)  (intracellular)
   KEGG R04189

44. ATP:carbamate phosphotransferase, EC 2.7.2.2
   2 H(+) + carbamoyl phosphate(2-) + ADP ⇌ CO(2) + NH4(+) + ATP  (intracellular)
   KEGG R00150

45. 4-Guanidinobutanamide amidohydrolase, EC 3.5.1.4
   H2O + 4-guanidiniumylbutanamide(1+) ⇌ 4-guanidinobutanoic acid zwitterion + NH4(+)  (intracellular)
   Genes: RPD_1043 or RPD_1838 or RPD_2905 or RPD_3296 or RPD_3471 or RPD_4286 or RPD_4294 or MetaCyc_GHDC_4355_MONOMER or MetaCyc_GHDC_4363_MONOMER or MetaCyc_GHDC_1065_MONOMER or MetaCyc_GHDC_1866_MONOMER or MetaCyc_GHDC_1909_MONOMER or MetaCyc_GHDC_2952_MONOMER or MetaCyc_GHDC_3352_MONOMER or MetaCyc_GHDC_3531_MONOMER or MetaCyc_GHDC_3864_MONOMER
   KEGG R03180

46. L-ornithine ammonia-lyase (cyclizing; L-proline-forming), EC 4.3.1.12
   L-ornithinium(1+) ⇌ L-proline + NH4(+)  (intracellular)
   KEGG R00671

47. L-proline:(acceptor) oxidoreductase, EC 1.5.99.8
   H(+) + AH2 + (S)-1-pyrroline-5-carboxylate ⇌ L-proline + an oxidized electron acceptor  (intracellular)
   Genes: RPD_3707 or RPD_3882
   KEGG R01253

48. R00135, EC 3.4.11.5
   H2O + a peptide ⇌ L-proline + a peptide  (intracellular)
   Genes: RPD_3473
   KEGG R00135

49. Carbamoyl-phosphate:L-ornithine carbamoyltransferase, EC 2.1.3.3
   H(+) + L-citrulline zwitterion + phosphate ⇌ L-ornithinium(1+) + carbamoyl phosphate(2-)  (intracellular)
   Genes: MetaCyc_GHDC_916_MONOMER
   KEGG R01398

50. Urea:carbon-dioxide ligase (ADP-forming), EC 6.3.4.6
   H(+) + urea-1-carboxylate + ADP + phosphate ⇌ urea + ATP + bicarbonate  (intracellular)
   Genes: RPD_2188
   KEGG R00774

51. Creatine amidinohydrolase, EC 3.5.3.3
   H2O + creatine zwitterion ⇌ urea + sarcosine  (intracellular)
   KEGG R01566

52. ATP:N-acetyl-L-glutamate 5-phosphotransferase, EC 2.7.2.8
   ATP + N-acetyl-L-glutamate(2-) ⇌ N-acetyl-L-gamma-glutamyl phosphate(3-) + ADP  (intracellular)
   Genes: RPD_0072 or MetaCyc_GHDC_73_MONOMER
   KEGG R02649

53. N-Methylimidazolidine-2,4-dione amidohydrolase (ATP-hydrolysing), EC 3.5.2.14
   2 H(+) + N-carbamoylsarcosinate + ADP + phosphate ⇌ N-methylhydantoin + 2 H2O + ATP  (intracellular)
   Genes: RPD_2367 or RPD_2368
   KEGG R03187

54. Creatinine amidohydrolase, EC 3.5.2.10
   creatinine + H2O ⇌ creatine zwitterion  (intracellular)
   Genes: RPD_0261 or MetaCyc_GHDC_265_MONOMER
   KEGG R01884

Subsystem: Arginine and proline metabolism